28129.60 (emmamglass/PATHGENN): Thiamine metabolism
Organism: Prevotella denticola
8 reactions and 12 genes.
The model file names no subsystems; reactions are grouped by the subsystem or pathway that their identifiers have in BiGG, VMH, KEGG or MetaCyc, so a group may be only a fragment of its pathway.
Gene identifiers with a prefix, such as pdn:HMPREF9137_0229, appear to be sequence matches in KEGG and can belong to other species.

1. 1-Deoxy-D-Xylulose-5-Phosphate Synthase (rxn27845_c), EC 2.2.1.7
   Pyruvate + Glyceraldehyde3-phosphate + H+ => 1-deoxy-D-xylulose5-phosphate + CO2  (cytosol)
   Genes: pdn:HMPREF9137_0229 or pdn:HMPREF9137_1739

2. Hydroxymethylpyrimidine Kinase (Phosphorylating) (rxn28046_c), EC 2.7.1.49
   Toxopyrimidine + ATP <=> ADP + H+ + 4-Amino-5-phosphomethyl-2-methylpyrimidine  (cytosol)
   Genes: pdn:HMPREF9137_0302 or pfus:ADJ77_06950 or palg:HFP57_00200

3. Hydroxymethylpyrimidine Phosphokinase (rxn28109_c), EC 2.7.4.7
   4-Amino-5-phosphomethyl-2-methylpyrimidine + ATP <=> 4-Amino-2-methyl-5-diphosphomethylpyrimidine + ADP  (cytosol)
   Genes: pdn:HMPREF9137_0302 or pfus:ADJ77_06950 or palg:HFP57_00200

4. Tmp-Ppase (rxn29006_c), EC 2.5.1.3
   4-Methyl-5--2-phosphoethyl-thiazole + H+ + 4-Amino-2-methyl-5-diphosphomethylpyrimidine <=> Thiamine phosphate + PPi  (cytosol)
   Genes: pdn:HMPREF9137_1229

5. Rxnqt-4191.D (rxn33098_c), EC 3.1.3.-, 3.1.3.100, 3.1.3.2
   H2O + Thiamine phosphate => Phosphate + H+ + Thiamin  (cytosol)
   Genes: has:Halsa_1573 or psuu:Psuf_007680 or pdn:HMPREF9137_1696 or llm:llmg_1854

6. Thiamine Pyrophosphokinase (rxn32226_c), EC 2.7.6.2
   Thiamin + ATP <=> TPP + AMP + H+  (cytosol)
   Genes: pdn:HMPREF9137_2295

7. Thiamin Diphosphate Phosphohydrolase (rxn31790_c), EC 3.6.1.15
   H2O + TPP <=> Phosphate + H+ + Thiamine phosphate  (cytosol)
   Genes: has:Halsa_1573 or psuu:Psuf_007680 or pdn:HMPREF9137_1696

8. ATP:thiamin-phosphate phosphotransferase (rxn38718_c), EC 2.7.4.16
   ATP + Thiamine phosphate => ADP + TPP  (cytosol)
   Genes: pdn:HMPREF9137_1193

Genes: pdn:HMPREF9137_0229, pdn:HMPREF9137_1739, pdn:HMPREF9137_0302, pfus:ADJ77_06950, palg:HFP57_00200, pdn:HMPREF9137_1229, pdn:HMPREF9137_2295, has:Halsa_1573, psuu:Psuf_007680, pdn:HMPREF9137_1696, llm:llmg_1854, pdn:HMPREF9137_1193